# Biosynthesis of secondary metabolites - Nannocystis pusilla
KEGG pathway npb01110
Organism: Nannocystis pusilla (Prokaryotes > Bacteria > Myxococcota > Nannocystis)
Derived from the reference map by orthology, which does not show that the pathway is active here.
Only part of this genome's gene assignments is listed here.
Class: Pathway map

## Reactions
- L-Glutamate <=> L-Glutamyl-tRNA(Glu). tRNA(Glu) + L-Glutamate + ATP <=> L-Glutamyl-tRNA(Glu) + Diphosphate + AMP (R05578, EC 6.1.1.17). Catalysed by glutamyl-tRNA synthetase: gluQRS (ACN3NA_26035), gltX (ACN3NA_26760).
- L-Glutamyl-tRNA(Glu) <=> (S)-4-Amino-5-oxopentanoate. L-Glutamyl-tRNA(Glu) + NADPH + H+ <=> (S)-4-Amino-5-oxopentanoate + tRNA(Glu) + NADP+ (R04109, EC 1.2.1.70). Catalysed by glutamyl-tRNA reductase: hemA (ACN3NA_22950).
- Glycine <=> Ammonia. Glycine + Tetrahydrofolate + NAD+ <=> 5,10-Methylenetetrahydrofolate + Ammonia + CO2 + NADH + H+ (R01221, EC 1.4.1.27). Catalysed by dihydrolipoyl dehydrogenase: lpdA (ACN3NA_50735); glycine cleavage system T protein (aminomethyltransferase): gcvT (ACN3NA_21860).
- GTP <=> 2,5-Diamino-6-(5-phospho-D-ribosylamino)pyrimidin-4(3H)-one. GTP + 4 H2O <=> Formate + 2,5-Diamino-6-(5-phospho-D-ribosylamino)pyrimidin-4(3H)-one + 2 Orthophosphate (R00425, EC 3.5.4.25). Catalysed by 3,4-dihydroxy 2-butanone 4-phosphate synthase / GTP cyclohydrolase II: ribB (ACN3NA_31995).
- D-Ribulose 5-phosphate <=> L-3,4-Dihydroxybutan-2-one 4-phosphate. D-Ribulose 5-phosphate <=> L-3,4-Dihydroxybutan-2-one 4-phosphate + Formate (R07281, EC 4.1.99.12). Catalysed by 3,4-dihydroxy 2-butanone 4-phosphate synthase / GTP cyclohydrolase II: ribB.
- 3,4-Dihydroxy-L-phenylalanine <=> 4,5-seco-Dopa. 3,4-Dihydroxy-L-phenylalanine + Oxygen <=> 4,5-seco-Dopa (R08836, EC 1.13.11.-). Catalysed by 4,5-DOPA dioxygenase extradiol: ygiD (ACN3NA_09955).
- L-Methionine <=> S-Adenosyl-L-methionine. Orthophosphate + Diphosphate + S-Adenosyl-L-methionine <=> ATP + L-Methionine + H2O (R00177, EC 2.5.1.6). Catalysed by S-adenosylmethionine synthetase: metK (ACN3NA_43440).
- (2S,4S)-4-Hydroxy-2,3,4,5-tetrahydrodipicolinate <=> 2,3,4,5-Tetrahydrodipicolinate. 2,3,4,5-Tetrahydrodipicolinate + NAD+ + H2O <=> (2S,4S)-4-Hydroxy-2,3,4,5-tetrahydrodipicolinate + NADH + H+ (R04198, EC 1.17.1.8). Catalysed by 4-hydroxy-tetrahydrodipicolinate reductase: dapB (ACN3NA_05045).
- (2S,4S)-4-Hydroxy-2,3,4,5-tetrahydrodipicolinate <=> 2,3,4,5-Tetrahydrodipicolinate. 2,3,4,5-Tetrahydrodipicolinate + NADP+ + H2O <=> (2S,4S)-4-Hydroxy-2,3,4,5-tetrahydrodipicolinate + NADPH + H+ (R04199, EC 1.17.1.8). Catalysed by 4-hydroxy-tetrahydrodipicolinate reductase: dapB.
- LL-2,6-Diaminoheptanedioate <=> meso-2,6-Diaminoheptanedioate (R02735, EC 5.1.1.7). Catalysed by diaminopimelate epimerase: dapF (ACN3NA_28355).
- L-Glutamate + L-Cysteine => gamma-L-Glutamyl-L-cysteine. ATP + L-Glutamate + L-Cysteine <=> ADP + Orthophosphate + gamma-L-Glutamyl-L-cysteine (R00894, EC 6.3.2.2). Catalysed by glutamate---cysteine ligase: ACN3NA_05130.
- Acetate <=> Acetyl-CoA. ATP + Acetate + CoA <=> AMP + Diphosphate + Acetyl-CoA (R00235, EC 6.2.1.1). Catalysed by acetyl-CoA synthetase: acs (ACN3NA_25025).
- Pyruvate <=> Phosphoenolpyruvate. ATP + Pyruvate <=> ADP + Phosphoenolpyruvate (R00200, EC 2.7.1.40). Catalysed by pyruvate kinase: pyk (ACN3NA_06905).
- Pyruvate <=> Acetyl-CoA. Pyruvate + CoA + NAD+ <=> Acetyl-CoA + CO2 + NADH + H+ (R00209, EC 1.2.1.104). Catalysed by dihydrolipoyl dehydrogenase: lpdA.
- 2-Oxoglutarate <=> Succinyl-CoA. 2-Oxoglutarate + CoA + NAD+ <=> Succinyl-CoA + CO2 + NADH + H+ (R08549, EC 1.2.1.105). Catalysed by dihydrolipoyl dehydrogenase: lpdA.
- N-Acetyl-L-glutamate 5-semialdehyde <=> N-Acetyl-L-glutamate 5-phosphate. N-Acetyl-L-glutamate 5-semialdehyde + Orthophosphate + NADP+ <=> N-Acetyl-L-glutamate 5-phosphate + NADPH + H+ (R03443, EC 1.2.1.38). Catalysed by N-acetyl-gamma-glutamyl-phosphate reductase: argC (ACN3NA_23965).
- 2-Oxoadipate <=> Glutaryl-CoA. 2-Oxoadipate + CoA + NAD+ <=> Glutaryl-CoA + CO2 + NADH + H+ (R01933, EC 1.2.1.-). Catalysed by dihydrolipoyl dehydrogenase: lpdA.
- (S)-Malate <=> Fumarate. (S)-Malate <=> Fumarate + H2O (R01082, EC 4.2.1.2). Catalysed by fumarate hydratase, class II: fumC (ACN3NA_10815).
- 6-Phospho-D-gluconate <=> D-Ribulose 5-phosphate. 6-Phospho-D-gluconate + NADP+ <=> D-Ribulose 5-phosphate + CO2 + NADPH + H+ (R01528, EC 1.1.1.44). Catalysed by 6-phosphogluconate dehydrogenase: gndA (ACN3NA_01560).
- 6-Phospho-D-gluconate <=> D-Ribulose 5-phosphate. 6-Phospho-D-gluconate + NAD+ <=> D-Ribulose 5-phosphate + CO2 + NADH + H+ (R10221, EC 1.1.1.343). Catalysed by 6-phosphogluconate dehydrogenase: gndA.
- Succinate <=> Succinyl-CoA. ATP + Succinate + CoA <=> ADP + Orthophosphate + Succinyl-CoA (R00405, EC 6.2.1.5). Catalysed by succinyl-CoA synthetase alpha subunit: sucD (ACN3NA_29660).
- Xanthosine 5'-phosphate <=> Xanthine. Xanthosine 5'-phosphate + Diphosphate <=> Xanthine + 5-Phospho-alpha-D-ribose 1-diphosphate (R02142, EC 2.4.2.8). Catalysed by hypoxanthine phosphoribosyltransferase: hpt (ACN3NA_02240).
- 2-(Formamido)-N1-(5'-phosphoribosyl)acetamidine <=> Aminoimidazole ribotide. ATP + 2-(Formamido)-N1-(5'-phosphoribosyl)acetamidine <=> ADP + Orthophosphate + Aminoimidazole ribotide (R04208, EC 6.3.3.1). Catalysed by phosphoribosylformylglycinamidine cyclo-ligase: purM (ACN3NA_23060).
- Enzyme N6-(dihydrolipoyl)lysine + NAD+ <=> Enzyme N6-(lipoyl)lysine + NADH + H+ (R07618, EC 1.8.1.4). Catalysed by dihydrolipoyl dehydrogenase: lpdA.
